One subsystem of SRR9222053.asm1 (Gibbons-Lab/2021_microbiome_course_data), a genome-scale metabolic model of an organism or community that the file does not name: 16 reactions and 18 genes.
The model file names no subsystems; reactions are grouped by the subsystem or pathway that their identifiers have in BiGG, VMH, KEGG or MetaCyc, so a group may be only a fragment of its pathway.

1. Alkaline phosphatase  Dihydroneopterin, EC 3.1.3.1
   2-Amino-4-hydroxy-6-(erythro-1,2,3-trihydroxypropyl)dihydropteridine triphosphate + 3 H2O => Dihydroneopterin + 2 H+ + 3 Phosphate  (cytosol)
   Genes: k141_177_42 or k141_672_222 or k141_76_21

2. Folate reductase, EC 1.5.1.3
   Folate + NADPH + H+ => 7,8-Dihydrofolate + NADP+  (cytosol)
   Genes: k141_554_11

3. Formimidoyltransferase cyclodeaminase reversible, EC 4.3.1.4
   5-Formiminotetrahydrofolate + 2 H+ => 5,10-Methenyltetrahydrofolate + Ammonium  (cytosol)
   Genes: k141_177_25 or k141_177_26

4. Methenyltetrahydrofolate cyclohydrolase, EC 1.5.1.15, 3.5.4.9
   H2O + 5,10-Methenyltetrahydrofolate <=> 10-Formyltetrahydrofolate + H+  (cytosol)
   Genes: k141_177_26 or k141_177_27 or k141_319_38 or k141_665_53

5. Formyltetrahydrofolate deformylase, EC 3.5.1.10
   10-Formyltetrahydrofolate + H2O => Formate + H+ + 5,6,7,8-Tetrahydrofolate  (cytosol)
   Genes: k141_193_15

6. Formate-tetrahydrofolate ligase, EC 6.3.4.3
   ATP + Formate + 5,6,7,8-Tetrahydrofolate => 10-Formyltetrahydrofolate + ADP + Phosphate  (cytosol)
   Genes: k141_177_27 or k141_319_38 or k141_665_53

7. Glycine Cleavage System, EC 1.4.4.2, 1.8.1.4, 2.1.2.10
   Glycine + NAD+ + 5,6,7,8-Tetrahydrofolate => CO2 + 5,10-Methylenetetrahydrofolate + NADH + Ammonium  (cytosol)
   Genes: k141_665_106

8. Methylenetetrahydrofolate dehydrogenase (NADP), EC 1.5.1.5
   5,10-Methylenetetrahydrofolate + NADP+ <=> 5,10-Methenyltetrahydrofolate + NADPH  (cytosol)
   Genes: k141_177_27 or k141_319_38

9. Methenyltetrahydrofolate cyclohydrolase, EC 1.5.1.15, 3.5.4.9
   H2O + 5,10-Methenyltetrahydrofolate => 10-Formyltetrahydrofolate + H+  (cytosol)
   Genes: k141_319_38

10. Tetrahydrofolate aminomethyltransferase, EC 2.1.2.10
   H2O + 5,10-Methenyltetrahydrofolate => 5-Formyltetrahydrofolate + H+  (cytosol)
   Genes: k141_665_86

11. 5 formethyltetrahydrofolate cyclo ligase, EC 6.3.3.2
   5-Formyltetrahydrofolate + ATP => ADP + 5,10-Methenyltetrahydrofolate + Phosphate  (cytosol)
   Genes: k141_251_24

12. 5-Formyltetrahydrofolate, EC 2.1.2.5
   5-Formyltetrahydrofolate + L-Glutamate => N-Formyl-L-glutamate + 5,6,7,8-Tetrahydrofolate  (cytosol)
   Genes: k141_177_25

13. Methylenetetrahydrofolate dehydrogenase  NAD, EC 1.5.1.15
   5,10-Methylenetetrahydrofolate + NAD+ => 5,10-Methenyltetrahydrofolate + NADH  (cytosol)
   Genes: k141_319_38 or k141_672_12

14. 5 10 methylenetetrahydrofolatereductase  NADPH, EC 1.5.1.20
   2 H+ + 5,10-Methylenetetrahydrofolate + NADPH => 5-Methyltetrahydrofolate + NADP+  (cytosol)
   Genes: k141_177_33

15. 2-amino-4-hydroxy-6-hydroxymethyldihydropteridine diphosphokinase
   2 Amino 4 hydroxy 6 hydroxymethyl 7 8 dihydropteridine + ATP => 2 Amino 4 hydroxy 6 hydroxymethyl 7 8 dihydropteridine diphosphate + AMP + H+  (cytosol)
   Genes: k141_564_114 or k141_564_115 or k141_564_117

16. Dihydropteroate synthase, EC 2.5.1.15
   2 Amino 4 hydroxy 6 hydroxymethyl 7 8 dihydropteridine diphosphate + 4-Aminobenzoate => Dihydropteroate + Diphosphate  (cytosol)
   Genes: k141_564_117

Genes: k141_177_42, k141_672_222, k141_76_21, k141_564_117, k141_554_11, k141_177_25, k141_177_26, k141_251_24, k141_193_15, k141_177_27, k141_319_38, k141_665_53, k141_665_106, k141_564_114, k141_564_115, k141_672_12, k141_177_33, k141_665_86

Subsystem: Folate Metabolism